Lysine biosynthesis in an organism or community that the file does not name
Subsystem of KG4_re.fbamodel (YunliEricHsieh/IMIC), a genome-scale metabolic model of an organism or community that the file does not name. It holds 12 reactions and 10 genes.
The model file names no subsystems; reactions are grouped by the subsystem or pathway that their identifiers have in BiGG, VMH, KEGG or MetaCyc, so a group may be only a fragment of its pathway.

1. N6-Acetyl-LL-2,6-diaminoheptanedioate amidohydrolase, EC 3.5.1.47
   H2O + N-acetyl-LL-2,6-diaminopimelate <-> Acetate + LL-2,6-Diaminopimelate  (cytosol)
   Genes: gene-HLX46_RS10555

2. LL-2,6-Diaminoheptanedioate 2-epimerase, EC 5.1.1.7
   LL-2,6-Diaminopimelate <-> meso-2,6-Diaminopimelate  (cytosol)
   Genes: gene-HLX46_RS02525

3. meso-2,6-diaminoheptanedioate carboxy-lyase (L-lysine-forming), EC 4.1.1.20
   H+ + meso-2,6-Diaminopimelate -> CO2 + L-Lysine  (cytosol)
   Genes: gene-HLX46_RS01820

4. N-Succinyl-LL-2,6-diaminoheptanedioate amidohydrolase, EC 3.5.1.18
   H2O + N-Succinyl-L-2,6-diaminopimelate <-> Succinate + LL-2,6-Diaminopimelate  (cytosol)
   Genes: gene-HLX46_RS00645

5. rxn03012, EC 3.5.99.-
   L-2-Amino-6-oxopimelate -> H2O + H+ + tetrahydrodipicolinate  (cytosol)

6. Succinyl-CoA:2,3,4,5-tetrahydropyridine-2,6-dicarboxylate N-succinyltransferase, EC 2.3.1.117
   H2O + Succinyl-CoA + tetrahydrodipicolinate -> CoA + N-Succinyl-L-2-amino-6-oxopimelate  (cytosol)
   Genes: gene-HLX46_RS00655

7. N-Succinyl-L-2,6-diaminoheptanedioate:2-oxoglutarate amino-transferase, EC 2.6.1.17
   2-Oxoglutarate + N-Succinyl-L-2,6-diaminopimelate <-> L-Glutamate + N-Succinyl-L-2-amino-6-oxopimelate  (cytosol)
   Genes: gene-HLX46_RS00670

8. 2,3,4,5-Tetrahydrodipicolinate:NADP+ oxidoreductase, EC 1.3.1.26
   NADP + tetrahydrodipicolinate <-> NADPH + H+ + Dihydrodipicolinate  (cytosol)
   Genes: gene-HLX46_RS06520

9. 2,3,4,5-tetrahydrodipicolinate:NADP+ 4-oxidoreductase
   H2O + NADP + tetrahydrodipicolinate <-> NADPH + H+ + (2S,4S)-4-Hydroxy-2,3,4,5-tetrahydrodipicolinate  (cytosol)
   Genes: gene-HLX46_RS06520

10. L-aspartate-4-semialdehyde hydro-lyase [adding pyruvate and cyclizing; (2S,4S)-4-hydroxy-2,3,4,5-tetrahydrodipicolinate-forming], EC 4.3.3.7
   Pyruvate + L-Aspartate4-semialdehyde <-> H2O + H+ + (2S,4S)-4-Hydroxy-2,3,4,5-tetrahydrodipicolinate  (cytosol)
   Genes: gene-HLX46_RS06510 and gene-HLX46_RS00810

11. 2,3,4,5-tetrahydrodipicolinate:NAD+ 4-oxidoreductase, EC 1.17.1.8
   H2O + NAD + tetrahydrodipicolinate <-> NADH + H+ + (2S,4S)-4-Hydroxy-2,3,4,5-tetrahydrodipicolinate  (cytosol)
   Genes: gene-HLX46_RS06520

12. UDP-N-acetylmuramoyl-L-alanyl-D-glutamyl-meso-2,6-diaminoheptanedioate:D-alanyl-D-alanine ligase(ADP-forming), EC 6.3.2.10, 6.3.2.15
   ATP + Ala-Ala + UDP-N-acetylmuramoyl-L-alanyl-D-gamma-glutamyl-meso-2-6-diaminopimelate -> ADP + Phosphate + H+ + UDP-N-acetylmuramoyl-L-alanyl-D-glutamyl-6-carboxy-L-lysyl-D-alanyl- D-alanine  (cytosol)
   Genes: gene-HLX46_RS03185